ABC transporters - Mycoplasmoides pneumoniae M129
KEGG pathway mpn02010
Organism: Mycoplasmoides pneumoniae M129 (Prokaryotes > Bacteria > Mycoplasmatota > Mycoplasmoides)
The steps and any description are KEGG's general ones. This genome's genes are matched to them by orthology.
Class: Environmental Information Processing > Membrane transport

The ATP-binding cassette (ABC) transporters form one of the largest known protein families, and are widespread in bacteria, archaea, and eukaryotes. They couple ATP hydrolysis to active transport of a wide variety of substrates such as ions, sugars, lipids, sterols, peptides, proteins, and drugs. The structure of a prokaryotic ABC transporter usually consists of three components; typically two integral membrane proteins each having six transmembrane segments, two peripheral proteins that bind and hydrolyze ATP, and a periplasmic (or lipoprotein) substrate-binding protein. Many of the genes for the three components form operons as in fact observed in many bacterial and archaeal genomes. On the other hand, in a typical eukaryotic ABC transporter, the membrane spanning protein and the ATP-binding protein are fused, forming a multi-domain protein with the membrane-spanning domain (MSD) and the nucleotide-binding domain (NBD).

Interactions and regulation (reference wiring, genes placed by orthology):
  Key: -> activation, -| inhibition, => induced expression, =| repressed expression, --- binding, -+- dissociation, ..> indirect effect, -/- lost interaction, ... state change.
  Orthophosphate is linked to the complex of pstB + pstA + MPN_611 [pstS] (relation type not given)
  Orthophosphoric monoester is linked to the complex of P29 + P69 + P37 (relation type not given)
  Spermidine/Putrescine is linked to the complex of potA + potB + potI + MPN_058 [potD] (relation type not given)
  Maltose/Maltodextrin is linked to ugpC (relation type not given)
  Galactose oligosaccharide/Cyclomaltodextrin/Maltodextrin is linked to ugpC (relation type not given)
  Melibiose/Raffinose/Isomaltotriose is linked to ugpC (relation type not given)
  Mannitol/D-Sorbitol is linked to ugpC (relation type not given)
  Sucrose/Maltose/alpha,alpha-Trehalose is linked to ugpC (relation type not given)
  Oligopeptide is linked to the complex of oppF + oppD + amiD + oppB (relation type not given)
  Cellobiose is linked to ugpC (relation type not given)
  alpha-1,5-L-Arabinobiose/alpha-1,5-L-Arabinotriose/alpha-1,5-L-Arabinotetraose is linked to ugpC (relation type not given)
  Chitobiose is linked to ugpC (relation type not given)
  D-Glucose/D-Mannose is linked to ugpC (relation type not given)
  Adenosine/Inosine/Uridine is linked to the complex of MPN_052 [bmpA] + rbsC + yjcW + MPN_259 [nupB] (relation type not given)
  Biotin is linked to the complex of MPN_195 [ecfT]/MPN_431 [ecfT] + cysA/cbiO + hisP/artP (relation type not given)

Genes:
  MPN_058: conserved hypothetical protein [K11069]
  potI (MPN_057): spermidine/putrescine transport system permease [K11070]
  potB (MPN_056): spermidine/putrescine transport system permease [K11071]
  potA (MPN_055): spermidine/putrescine transport ATP-binding prot [K11072; EC 7.6.2.11]
  ugpC (MPN_134): sn-glycerol-3-phosphate transport system permease protein [K10112; EC 7.5.2.-]
  MPN_052: putative lipoprotein [K07335]
  MPN_259: sugar (ribose/galactose) ABC transporter permease subunit, but probably C-terminal [K23535]
  rbsC (MPN_260): sugar (ribose/galactose) ABC transporter permease subunit [K23536]
  yjcW (MPN_258): sugar (ribose/galactose) ABC transporter ATP-binding subunit [K23537]
  MPN_611: phosphate binding protein Psts-like protein [K02040]
  pstA (MPN_610): Psta/Pstc-like ABC transporter; phosphate specific [K02037, K02038]
  pstB (MPN_609): phosphate specific [K02036; EC 7.3.2.1]
  P37 (MPN_415): high affinity transport system protein P37 [K02044]
  P69 (MPN_417): transport system permease protein P69 [K02042]
  P29 (MPN_416): ATP-binding protein P29 [K02041; EC 7.3.2.2]
  oppB (MPN_215): oligopeptide transport system permease protein OppB [K15581]
  amiD (MPN_216): oligopeptide transport system permease protein AmiD [K15582]
  oppD (MPN_217): oligopeptide transport ATP-binding protein OppD [K15583]
  oppF (MPN_218): OppF [K10823]
  MPN_195: cobalt transport membrane protein-like protein [K16785]
  MPN_431: permease [K16785]
  cysA (MPN_193): cobalt transport ATP-binding protein [K16786; EC 7.-.-.-]
  cbiO (MPN_433): abc transport ATP-binding protein [K16786; EC 7.-.-.-]
  hisP (MPN_194): cobalt transport ATP-binding protein [K16787; EC 7.-.-.-]
  artP (MPN_432): abc transport ATP-binding protein [K16787; EC 7.-.-.-]
  pmd1 (MPN_018): transport ATP-binding protein [K18887]
  msbA (MPN_019): transport ATP-binding protein [K18888]
